SRR9206125.asm1 (Gibbons-Lab/2021_microbiome_course_data): Transport, ABC system
Organism: an organism or community that the file does not name
5 reactions and 5 genes.
The model file names no subsystems; reactions are grouped by the subsystem or pathway that their identifiers have in BiGG, VMH, KEGG or MetaCyc, so a group may be only a fragment of its pathway.

1. L Alaninylglutamate  LalaLglu  transport via ABC system  periplasm (ALAGLUabcpp)
   L-alanine-L-glutamate [periplasm] + ATP [cytosol] + H2O [cytosol] => L-alanine-L-glutamate [cytosol] + ADP [cytosol] + H+ [cytosol] + Phosphate [cytosol]
   Genes: k141_43_64

2. Carnosine transport via ABC system  periplasm (CARNabcpp)
   ATP [cytosol] + L-Carnosine [periplasm] + H2O [cytosol] => ADP [cytosol] + L-Carnosine [cytosol] + H+ [cytosol] + Phosphate [cytosol]
   Genes: k141_43_64

3. Phenylacetaldehyde transport via ABC system  periplasm (PACALtabcpp)
   ATP [cytosol] + H2O [cytosol] + Phenylacetaldehyde [periplasm] => ADP [cytosol] + H+ [cytosol] + Phenylacetaldehyde [cytosol] + Phosphate [cytosol]
   Genes: k141_6_11

4. Urea transport via ABC system (periplasm) (UREAabcpp)
   ATP [cytosol] + H2O [cytosol] + Urea [periplasm] => ADP [cytosol] + H+ [cytosol] + Phosphate [cytosol] + Urea [cytosol]
   Genes: (k141_37_15 and k141_70_226) or (k141_47_88 and k141_70_226)
   Rhea 32803, 32804; MetaNetX MNXR105155

5. Pentanesulfonate transport via ABC system  periplasm (pentso3abcpp)
   ATP [cytosol] + H2O [cytosol] + Pentanesulfonate [periplasm] => ADP [cytosol] + H+ [cytosol] + Pentanesulfonate [cytosol] + Phosphate [cytosol]
   Genes: k141_70_226
   MetaNetX MNXR105297